PEP-dependent transporter in an organism or community that the file does not name
Subsystem of P2_B6 (Mvgnu/glyclact), a genome-scale metabolic model of an organism or community that the file does not name. It holds 3 reactions and 1 gene.
The model file names no subsystems; reactions are grouped by the subsystem or pathway that their identifiers have in BiGG, VMH, KEGG or MetaCyc, so a group may be only a fragment of its pathway.

- L-fuculose [extracellular space] + Phosphoenolpyruvate [cytosol] => L-Fuculose 1-phosphate [cytosol] + Pyruvate [cytosol]. FUCpts, no gene assigned.
- Phosphoenolpyruvate [cytosol] + D-Sorbitol [extracellular space] => Pyruvate [cytosol] + D-Sorbitol 6-phosphate [cytosol]. D-sorbitol transport via PEP:Pyr PTS, encoded by PPNIJLAK_00563. MetaNetX MNXR104290.
- H2O [cytosol] + Phosphoenolpyruvate [cytosol] + UDP-N-acetyl-3-O-(1-carboxyvinyl)-D-glucosamine [extracellular space] => 3 H+ [cytosol] + Phosphate [cytosol] + Pyruvate [cytosol] + UDP-N-acetyl-3-O-(1-carboxyvinyl)-D-glucosamine [cytosol]. UACCpts, no gene assigned.